One subsystem of Acinetobacter_pittii_TG6411_SEED_model (opencobra/COBRA.papers), a genome-scale metabolic model of Acinetobacter pittii TG6411: 8 reactions and 15 genes.
The model file names no subsystems; reactions are grouped by the subsystem or pathway that their identifiers have in BiGG, VMH, KEGG or MetaCyc, so a group may be only a fragment of its pathway.

- H2O + NADP + p-Hydroxybenzaldehyde <-> NADPH + 2 H+ + 4-Hydroxybenzoate in the cytosol_0. 4-Hydroxybenzaldehyde:NADP+ oxidoreductase (EC 1.2.1.7), encoded by WP_017399359.1.
- H2O + Phenylcarbinol + Oxidizedferredoxin <-> O2 + 2 H+ + Toluol + Reducedferredoxin in the cytosol_0. toluene, ferredoxin:oxygen oxidoreductase (EC 1.14.13.-, 1.14.15.-), encoded by WP_005076204.1.
- H2O + NADP + Benzaldehyde <-> NADPH + 2 H+ + Benzoate in the cytosol_0. benzaldehyde:NADP+ oxidoreductase (EC 1.2.1.7), encoded by WP_017399359.1.
- H2O + NADP + 3-Hydroxybenzaldehyde <-> NADPH + 2 H+ + 3-Hydroxybenzoate in the cytosol_0. 3-hydroxybenzaldehyde:NADP+ oxidoreductase (EC 1.2.1.7), encoded by WP_017399359.1.
- O2 + 4-Methylcatechol <-> 2 H+ + 3-Methyl-cis,cis-muconate in the cytosol_0. 4-Methylcatechol:oxygen 1,2-oxidoreductase(decyclizing) (EC 1.13.11.1), encoded by WP_002113693.1 or B801_RS0100020.
- NAD + (Hydroxymethylphenyl)succinyl-CoA <-> NADH + H+ + Benzoylsuccinyl-CoA in the cytosol_0. (3S)-3-Hydroxyacyl-CoA:NAD+ oxidoreductase (EC 1.1.1.35), encoded by WP_017399683.1 or B801_RS0116395 or WP_017399765.1 or WP_017400279.1 or B801_RS0102750 or B801_RS0106485 or WP_017399136.1 or B801_RS0111840 or B801_RS0100770.
- H2O + NAD + 4-Sulfobenzaldehyde <-> NADH + 2 H+ + 4-Sulfobenzoate in the cytosol_0. 4-formylbenzenesulfonate:NAD+ oxidoreductase (EC 1.2.1.62), encoded by WP_017400395.1.
- 4-Methylmuconolactone <-> 3-Methylmuconolactone in the cytosol_0. 4-Carboxymethyl-4-methylbut-2-en-1,4-olide methylmutase (EC 5.4.99.14), encoded by WP_002115451.1.

Genes: WP_017399359.1, WP_005076204.1, WP_002113693.1, B801_RS0100020, WP_017399683.1, B801_RS0116395, WP_017399765.1, WP_017400279.1, B801_RS0102750, B801_RS0106485, WP_017399136.1, B801_RS0111840, B801_RS0100770, WP_017400395.1, WP_002115451.1

Subsystem: Toluene degradation